One subsystem of Mus musculus (SchroederLabWSU/ecMMU1868-TPS), a genome-scale metabolic model of Mus musculus: 2837 reactions and 84 genes (part 14 of 19).

reaction | equation | compartment | EC | gene rule | PMID
Fatty-acid--CoA ligase | ATP + CoA + Nervonic Acid + 0.00151309 prot_A0A1B0GRS8 => AMP + Cis-15-Tetracosenoyl Coenzyme A + Diphosphate | cytoplasm | - | Acsl1 | -
Fatty-acid--CoA ligase (butanoate), mitochondrial | ATP [mitochondrion] + Butyrate [mitochondrion] + CoA [mitochondrion] + 4.00124 prot_Q91VA0 [cytoplasm] => AMP [mitochondrion] + Butanoyl Coenzyme A [mitochondrion] + Diphosphate [mitochondrion] | several | 6.2.1.2 | Acsm1 | -
Fatty-acid--CoA ligase (octanoate) | ATP + CoA + Octanoate (N-C8:0) + 11.5528 prot_D3Z4I4 => AMP + Octanoyl Coenzyme A (N-C8:0 Coenzyme A) + Diphosphate | cytoplasm | 6.2.1.3 | Acsl3 | -
Fatty Acid Omega Oxidation (C16->W-Ohc16), Endoplasmatic Reticulum | H+ [endoplasmic_reticulum] + Hexadecanoate (N-C16:0) [endoplasmic_reticulum] + NADPH [endoplasmic_reticulum] + Oxygen [endoplasmic_reticulum] + 38.9664 prot_Q99N16 [cytoplasm] + 38.9534 prot_Q99N19 [cytoplasm] => H2O [endoplasmic_reticulum] + NADP+ [endoplasmic_reticulum] + Omega Hydroxy Hexadecanoate (N-C16:0) [endoplasmic_reticulum] | several | - | Cyp4f18 and Cyp4f13 | -
Transport of W-Hydroxypalmitic Acid by Diffusion | Omega Hydroxy Hexadecanoate (N-C16:0) [endoplasmic_reticulum] => Omega Hydroxy Hexadecanoate (N-C16:0) [cytoplasm] | several | - | - | -
Fatty Acid Omega Oxidation (W-Ohc16->C16Dc) | H2O + 2 NAD+ + 0.578729 prot_A0A0G2JDX2 + 5.12172 prot_B1ATI0 + Omega Hydroxy Hexadecanoate (N-C16:0) => 3 H+ + Hexadecanediocacid + 2 NADH | cytoplasm | - | Adh5 and Aldh3a2 | -
Transport of Hexadecanedioc Acid by Diffusion | Hexadecanediocacid [cytoplasm] => Hexadecanediocacid [endoplasmic_reticulum] | several | - | - | -
Fatty Acid Activation (C16Dc), Endoplasmatic Reticulum | ATP [endoplasmic_reticulum] + CoA [endoplasmic_reticulum] + Hexadecanediocacid [endoplasmic_reticulum] + 2457.99 prot_A0A286YCF3 [cytoplasm] => AMP [endoplasmic_reticulum] + Hexadecanedioyl Coenzyme A [endoplasmic_reticulum] + Diphosphate [endoplasmic_reticulum] | several | - | Acsl5 | -
Transport of Hexadecanedioyl Coa | Hexadecanedioyl Coenzyme A [endoplasmic_reticulum] + 0.00981012 prot_D3Z563 [cytoplasm] => Hexadecanedioyl Coenzyme A [cytoplasm] | several | - | Dbi | -
Transport of Hexadecanedioyl Coa (reversible) | Hexadecanedioyl Coenzyme A [cytoplasm] + 0.00981012 prot_D3Z563 [cytoplasm] => Hexadecanedioyl Coenzyme A [endoplasmic_reticulum] | several | - | Dbi | -
Transport of Hexadecanedioyl Coa | Hexadecanedioyl Coenzyme A [endoplasmic_reticulum] + 0.00981012 prot_D3Z563 [cytoplasm] => Hexadecanedioyl Coenzyme A [peroxisome] | several | - | Dbi | -
Fatty Acid Beta Oxidation (C16Dc->C14Dc), Peroxisomal | CoA [peroxisome] + H2O [peroxisome] + Hexadecanedioyl Coenzyme A [peroxisome] + NAD+ [peroxisome] + Oxygen [peroxisome] + 0.0216145 prot_A2A848 [cytoplasm] + 0.0245315 prot_P51660 [cytoplasm] + 0.0135787 prot_Q8VCH0 [cytoplasm] + 0.00989228 prot_Q9R0Z4 [cytoplasm] => Acetyl Coenzyme A [peroxisome] + Tetradecanedioyl Coenzyme A [peroxisome] + Hydrogen Peroxide [peroxisome] + H+ [peroxisome] + NADH [peroxisome] | several | - | Acox1 and Ehhadh and Hsd17b4 and Acaa1b | -
Fatty Acid Beta Oxidation (C14Dc->C12Dc), Peroxisomal | Tetradecanedioyl Coenzyme A [peroxisome] + CoA [peroxisome] + H2O [peroxisome] + NAD+ [peroxisome] + Oxygen [peroxisome] + 0.0216145 prot_A2A848 [cytoplasm] + 0.0245315 prot_P51660 [cytoplasm] + 0.0135787 prot_Q8VCH0 [cytoplasm] + 0.00989228 prot_Q9R0Z4 [cytoplasm] => Acetyl Coenzyme A [peroxisome] + Dodecanedioyl Coenzyme A [peroxisome] + Hydrogen Peroxide [peroxisome] + H+ [peroxisome] + NADH [peroxisome] | several | - | Acox1 and Ehhadh and Hsd17b4 and Acaa1b | -
Transport of Hexadecanedioc Acid by Diffusion (reversible) | Hexadecanediocacid [endoplasmic_reticulum] => Hexadecanediocacid [cytoplasm] | several | - | - | -
Transport of W-Hydroxypalmitic Acid by Diffusion (reversible) | Omega Hydroxy Hexadecanoate (N-C16:0) [cytoplasm] => Omega Hydroxy Hexadecanoate (N-C16:0) [endoplasmic_reticulum] | several | - | - | -
Beta oxidation of long chain fatty acid | CoA [peroxisome] + H2O [peroxisome] + NAD+ [peroxisome] + Oxygen [peroxisome] + 0.0216145 prot_A2A848 [cytoplasm] + 0.0245315 prot_P51660 [cytoplasm] + 0.0135787 prot_Q8VCH0 [cytoplasm] + (9Z,12Z,15Z,18Z)-Tetracosatetraenoyl Coenzyme A [peroxisome] => Acetyl Coenzyme A [peroxisome] + Adrenoyl Coenzyme A [peroxisome] + Hydrogen Peroxide [peroxisome] + H+ [peroxisome] + NADH [peroxisome] | several | - | Acox1 and Hsd17b4 and Acaa1b | -
Beta oxidation of long chain fatty acid | Adrenoyl Coenzyme A [peroxisome] + CoA [peroxisome] + H2O [peroxisome] + NAD+ [peroxisome] + Oxygen [peroxisome] + 0.0216145 prot_A2A848 [cytoplasm] + 0.0245315 prot_P51660 [cytoplasm] + 0.0135787 prot_Q8VCH0 [cytoplasm] => Acetyl Coenzyme A [peroxisome] + Arachidonoyl Coenzyme A [peroxisome] + Hydrogen Peroxide [peroxisome] + H+ [peroxisome] + NADH [peroxisome] | several | - | Hsd17b4 and Acaa1b and Acox1 | -
Acyl Coenzyme A Oxidase | Arachidonoyl Coenzyme A [peroxisome] + Oxygen [peroxisome] + 0.116573 prot_A0A0J9YVH1 [cytoplasm] => 2-Trans-Cis,Cis,Cis,Cis-4,8,11,14-Eicosapentaenoyl Coenzyme A [peroxisome] + Hydrogen Peroxide [peroxisome] | several | - | Acox3 | -
Acyl Coenzyme A Oxidase | Arachidonoyl Coenzyme A [peroxisome] + Oxygen [peroxisome] + 223.762 prot_E9Q5T5 [cytoplasm] => 2-Trans-Cis,Cis,Cis,Cis-4,8,11,14-Eicosapentaenoyl Coenzyme A [peroxisome] + Hydrogen Peroxide [peroxisome] | several | - | Acox2 | -
Acyl Coenzyme A Oxidase | Arachidonoyl Coenzyme A [peroxisome] + Oxygen [peroxisome] + 5.60607 prot_A2A848 [cytoplasm] => 2-Trans-Cis,Cis,Cis,Cis-4,8,11,14-Eicosapentaenoyl Coenzyme A [peroxisome] + Hydrogen Peroxide [peroxisome] | several | - | Acox1 | -
Beta oxidation of long chain fatty acid | Adrenoyl Coenzyme A [peroxisome] + CoA [peroxisome] + H2O [peroxisome] + NAD+ [peroxisome] + Oxygen [peroxisome] + 0.0216145 prot_A2A848 [cytoplasm] + 0.0135787 prot_Q8VCH0 [cytoplasm] + 0.00989228 prot_Q9R0Z4 [cytoplasm] => Acetyl Coenzyme A [peroxisome] + Arachidonoyl Coenzyme A [peroxisome] + Hydrogen Peroxide [peroxisome] + H+ [peroxisome] + NADH [peroxisome] | several | - | Acox1 and Acaa1b and Ehhadh | -
Beta oxidation of long chain fatty acid | Adrenoyl Coenzyme A [peroxisome] + CoA [peroxisome] + H2O [peroxisome] + NAD+ [peroxisome] + Oxygen [peroxisome] + 0.0216145 prot_A2A848 [cytoplasm] + 0.0135787 prot_Q8VCH0 [cytoplasm] + 0.00989228 prot_Q9R0Z4 [cytoplasm] => Acetyl Coenzyme A [peroxisome] + Arachidonoyl Coenzyme A [peroxisome] + Hydrogen Peroxide [peroxisome] + H+ [peroxisome] + NADH [peroxisome] | several | - | Acaa1b and Acox1 and Ehhadh | -
Beta oxidation of long chain fatty acid | Adrenoyl Coenzyme A [peroxisome] + CoA [peroxisome] + H2O [peroxisome] + NAD+ [peroxisome] + Oxygen [peroxisome] + 0.0216145 prot_A2A848 [cytoplasm] + 0.0245315 prot_P51660 [cytoplasm] + 0.0135787 prot_Q8VCH0 [cytoplasm] => Acetyl Coenzyme A [peroxisome] + Arachidonoyl Coenzyme A [peroxisome] + Hydrogen Peroxide [peroxisome] + H+ [peroxisome] + NADH [peroxisome] | several | - | Acox1 and Hsd17b4 and Acaa1b | -
Beta oxidation of long chain fatty acid | CoA [peroxisome] + H2O [peroxisome] + NAD+ [peroxisome] + Oxygen [peroxisome] + 0.0216145 prot_A2A848 [cytoplasm] + 0.0135787 prot_Q8VCH0 [cytoplasm] + 0.00989228 prot_Q9R0Z4 [cytoplasm] + (9Z,12Z,15Z,18Z)-Tetracosatetraenoyl Coenzyme A [peroxisome] => Acetyl Coenzyme A [peroxisome] + Adrenoyl Coenzyme A [peroxisome] + Hydrogen Peroxide [peroxisome] + H+ [peroxisome] + NADH [peroxisome] | several | - | Acox1 and Acaa1b and Ehhadh | -
Beta oxidation of long chain fatty acid | CoA [peroxisome] + H2O [peroxisome] + NAD+ [peroxisome] + Oxygen [peroxisome] + 0.0216145 prot_A2A848 [cytoplasm] + 0.0135787 prot_Q8VCH0 [cytoplasm] + 0.00989228 prot_Q9R0Z4 [cytoplasm] + (9Z,12Z,15Z,18Z)-Tetracosatetraenoyl Coenzyme A [peroxisome] => Acetyl Coenzyme A [peroxisome] + Adrenoyl Coenzyme A [peroxisome] + Hydrogen Peroxide [peroxisome] + H+ [peroxisome] + NADH [peroxisome] | several | - | Acaa1b and Acox1 and Ehhadh | -
Beta oxidation of long chain fatty acid | CoA [peroxisome] + H2O [peroxisome] + NAD+ [peroxisome] + Oxygen [peroxisome] + 0.0216145 prot_A2A848 [cytoplasm] + 0.0245315 prot_P51660 [cytoplasm] + 0.0135787 prot_Q8VCH0 [cytoplasm] + (9Z,12Z,15Z,18Z)-Tetracosatetraenoyl Coenzyme A [peroxisome] => Acetyl Coenzyme A [peroxisome] + Adrenoyl Coenzyme A [peroxisome] + Hydrogen Peroxide [peroxisome] + H+ [peroxisome] + NADH [peroxisome] | several | - | Hsd17b4 and Acaa1b and Acox1 | -
Beta oxidation of long chain fatty acid | CoA [peroxisome] + H2O [peroxisome] + NAD+ [peroxisome] + Oxygen [peroxisome] + 0.0216145 prot_A2A848 [cytoplasm] + 0.0245315 prot_P51660 [cytoplasm] + 0.0135787 prot_Q8VCH0 [cytoplasm] + (9Z,12Z,15Z,18Z,21Z)-Tetracosapentaenoyl Coenzyme A [peroxisome] => Acetyl Coenzyme A [peroxisome] + Docosa-7,10,13,16,19-All-Cis-Pentaenoyl Coenzyme A [peroxisome] + Hydrogen Peroxide [peroxisome] + H+ [peroxisome] + NADH [peroxisome] | several | - | Hsd17b4 and Acaa1b and Acox1 | -
Beta oxidation of long chain fatty acid | CoA [peroxisome] + H2O [peroxisome] + NAD+ [peroxisome] + Oxygen [peroxisome] + 0.0216145 prot_A2A848 [cytoplasm] + 0.0135787 prot_Q8VCH0 [cytoplasm] + 0.00989228 prot_Q9R0Z4 [cytoplasm] + (9Z,12Z,15Z,18Z,21Z)-Tetracosapentaenoyl Coenzyme A [peroxisome] => Acetyl Coenzyme A [peroxisome] + Docosa-7,10,13,16,19-All-Cis-Pentaenoyl Coenzyme A [peroxisome] + Hydrogen Peroxide [peroxisome] + H+ [peroxisome] + NADH [peroxisome] | several | - | Acaa1b and Acox1 and Ehhadh | -
Beta oxidation of long chain fatty acid | CoA [peroxisome] + H2O [peroxisome] + NAD+ [peroxisome] + Oxygen [peroxisome] + 0.0216145 prot_A2A848 [cytoplasm] + 0.0135787 prot_Q8VCH0 [cytoplasm] + 0.00989228 prot_Q9R0Z4 [cytoplasm] + (9Z,12Z,15Z,18Z,21Z)-Tetracosapentaenoyl Coenzyme A [peroxisome] => Acetyl Coenzyme A [peroxisome] + Docosa-7,10,13,16,19-All-Cis-Pentaenoyl Coenzyme A [peroxisome] + Hydrogen Peroxide [peroxisome] + H+ [peroxisome] + NADH [peroxisome] | several | - | Acox1 and Acaa1b and Ehhadh | -
Beta oxidation of long chain fatty acid | CoA [peroxisome] + H2O [peroxisome] + NAD+ [peroxisome] + Oxygen [peroxisome] + 0.0216145 prot_A2A848 [cytoplasm] + 0.0245315 prot_P51660 [cytoplasm] + 0.0135787 prot_Q8VCH0 [cytoplasm] + (9Z,12Z,15Z,18Z,21Z)-Tetracosapentaenoyl Coenzyme A [peroxisome] => Acetyl Coenzyme A [peroxisome] + Docosa-7,10,13,16,19-All-Cis-Pentaenoyl Coenzyme A [peroxisome] + Hydrogen Peroxide [peroxisome] + H+ [peroxisome] + NADH [peroxisome] | several | - | Acox1 and Hsd17b4 and Acaa1b | -
Beta oxidation of long chain fatty acid | CoA [peroxisome] + H2O [peroxisome] + NAD+ [peroxisome] + Oxygen [peroxisome] + 0.0216145 prot_A2A848 [cytoplasm] + 0.0245315 prot_P51660 [cytoplasm] + 0.0135787 prot_Q8VCH0 [cytoplasm] + Tetracosa-6,9,12,15,18-All-Cis-Pentaenoyl Coenzyme A [peroxisome] => Acetyl Coenzyme A [peroxisome] + (4Z,7Z,10Z,13Z,16Z)-Docosapentaenoyl Coenzyme A [peroxisome] + Hydrogen Peroxide [peroxisome] + H+ [peroxisome] + NADH [peroxisome] | several | - | Hsd17b4 and Acaa1b and Acox1 | -
Beta oxidation of long chain fatty acid | 2 CoA [peroxisome] + (4Z,7Z,10Z,13Z,16Z)-Docosapentaenoyl Coenzyme A [peroxisome] + 2 H2O [peroxisome] + 2 NAD+ [peroxisome] + 0.0216145 prot_A2A848 [cytoplasm] + 0.0245315 prot_P51660 [cytoplasm] + 0.0135787 prot_Q8VCH0 [cytoplasm] => 2 Acetyl Coenzyme A [peroxisome] + 2 H+ [peroxisome] + Gamma-Linolenoyl Coenzyme A [peroxisome] + 2 NADH [peroxisome] | several | - | Hsd17b4 and Acaa1b and Acox1 | -
Beta oxidation of long chain fatty acid | 2 CoA [peroxisome] + (4Z,7Z,10Z,13Z,16Z)-Docosapentaenoyl Coenzyme A [peroxisome] + 2 H2O [peroxisome] + 2 NAD+ [peroxisome] + 0.0216145 prot_A2A848 [cytoplasm] + 0.0135787 prot_Q8VCH0 [cytoplasm] + 0.00989228 prot_Q9R0Z4 [cytoplasm] => 2 Acetyl Coenzyme A [peroxisome] + 2 H+ [peroxisome] + Gamma-Linolenoyl Coenzyme A [peroxisome] + 2 NADH [peroxisome] | several | - | Acox1 and Acaa1b and Ehhadh | -
Beta oxidation of long chain fatty acid | 2 CoA [peroxisome] + (4Z,7Z,10Z,13Z,16Z)-Docosapentaenoyl Coenzyme A [peroxisome] + 2 H2O [peroxisome] + 2 NAD+ [peroxisome] + 0.0216145 prot_A2A848 [cytoplasm] + 0.0245315 prot_P51660 [cytoplasm] + 0.0135787 prot_Q8VCH0 [cytoplasm] => 2 Acetyl Coenzyme A [peroxisome] + 2 H+ [peroxisome] + Gamma-Linolenoyl Coenzyme A [peroxisome] + 2 NADH [peroxisome] | several | - | Acox1 and Hsd17b4 and Acaa1b | -
Beta oxidation of long chain fatty acid | 2 CoA [peroxisome] + (4Z,7Z,10Z,13Z,16Z)-Docosapentaenoyl Coenzyme A [peroxisome] + 2 H2O [peroxisome] + 2 NAD+ [peroxisome] + 0.0216145 prot_A2A848 [cytoplasm] + 0.0135787 prot_Q8VCH0 [cytoplasm] + 0.00989228 prot_Q9R0Z4 [cytoplasm] => 2 Acetyl Coenzyme A [peroxisome] + 2 H+ [peroxisome] + Gamma-Linolenoyl Coenzyme A [peroxisome] + 2 NADH [peroxisome] | several | - | Acaa1b and Acox1 and Ehhadh | -
Beta oxidation of long chain fatty acid | CoA [peroxisome] + (4Z,7Z,10Z,13Z,16Z)-Docosapentaenoyl Coenzyme A [peroxisome] + H2O [peroxisome] + NAD+ [peroxisome] + Oxygen [peroxisome] + 0.0216145 prot_A2A848 [cytoplasm] + 0.0245315 prot_P51660 [cytoplasm] + 0.0135787 prot_Q8VCH0 [cytoplasm] => Acetyl Coenzyme A [peroxisome] + Hydrogen Peroxide [peroxisome] + H+ [peroxisome] + NADH [peroxisome] + Eicosa-5,8,11,14,17-All-Cis-Pentaenoyl Coenzyme A [peroxisome] | several | - | Acox1 and Hsd17b4 and Acaa1b | -
Beta oxidation of long chain fatty acid | CoA [peroxisome] + H2O [peroxisome] + NAD+ [peroxisome] + 0.0216145 prot_A2A848 [cytoplasm] + 0.0135787 prot_Q8VCH0 [cytoplasm] + 0.00989228 prot_Q9R0Z4 [cytoplasm] + Eicosa-5,8,11,14,17-All-Cis-Pentaenoyl Coenzyme A [peroxisome] => Acetyl Coenzyme A [peroxisome] + H+ [peroxisome] + NADH [peroxisome] + Stearidonoyl Coenzyme A [peroxisome] | several | - | Acaa1b and Acox1 and Ehhadh | -
Beta oxidation of long chain fatty acid | 5 CoA [peroxisome] + 5 H2O [peroxisome] + 5 NAD+ [peroxisome] + Oxygen [peroxisome] + 0.0216145 prot_A2A848 [cytoplasm] + 0.0245315 prot_P51660 [cytoplasm] + 0.0135787 prot_Q8VCH0 [cytoplasm] + Stearidonoyl Coenzyme A [peroxisome] => 5 Acetyl Coenzyme A [peroxisome] + Hydrogen Peroxide [peroxisome] + 5 H+ [peroxisome] + 5 NADH [peroxisome] + Octanoyl Coenzyme A (N-C8:0 Coenzyme A) [peroxisome] | several | - | Acox1 and Hsd17b4 and Acaa1b | -
Beta oxidation of long chain fatty acid | 5 CoA [peroxisome] + 5 H2O [peroxisome] + 5 NAD+ [peroxisome] + Oxygen [peroxisome] + 0.0216145 prot_A2A848 [cytoplasm] + 0.0135787 prot_Q8VCH0 [cytoplasm] + 0.00989228 prot_Q9R0Z4 [cytoplasm] + Stearidonoyl Coenzyme A [peroxisome] => 5 Acetyl Coenzyme A [peroxisome] + Hydrogen Peroxide [peroxisome] + 5 H+ [peroxisome] + 5 NADH [peroxisome] + Octanoyl Coenzyme A (N-C8:0 Coenzyme A) [peroxisome] | several | - | Acaa1b and Acox1 and Ehhadh | -
Beta oxidation of long chain fatty acid | 5 CoA [peroxisome] + 5 H2O [peroxisome] + 5 NAD+ [peroxisome] + Oxygen [peroxisome] + 0.0216145 prot_A2A848 [cytoplasm] + 0.0135787 prot_Q8VCH0 [cytoplasm] + 0.00989228 prot_Q9R0Z4 [cytoplasm] + Stearidonoyl Coenzyme A [peroxisome] => 5 Acetyl Coenzyme A [peroxisome] + Hydrogen Peroxide [peroxisome] + 5 H+ [peroxisome] + 5 NADH [peroxisome] + Octanoyl Coenzyme A (N-C8:0 Coenzyme A) [peroxisome] | several | - | Acox1 and Acaa1b and Ehhadh | -
Beta oxidation of long chain fatty acid | 5 CoA [peroxisome] + 5 H2O [peroxisome] + 5 NAD+ [peroxisome] + Oxygen [peroxisome] + 0.0216145 prot_A2A848 [cytoplasm] + 0.0245315 prot_P51660 [cytoplasm] + 0.0135787 prot_Q8VCH0 [cytoplasm] + Stearidonoyl Coenzyme A [peroxisome] => 5 Acetyl Coenzyme A [peroxisome] + Hydrogen Peroxide [peroxisome] + 5 H+ [peroxisome] + 5 NADH [peroxisome] + Octanoyl Coenzyme A (N-C8:0 Coenzyme A) [peroxisome] | several | - | Hsd17b4 and Acaa1b and Acox1 | -
Fatty Acid Beta Oxidation (C18:4->C16:4), Peroxisomal | CoA [peroxisome] + H2O [peroxisome] + NAD+ [peroxisome] + Oxygen [peroxisome] + 0.0216145 prot_A2A848 [cytoplasm] + 0.0245315 prot_P51660 [cytoplasm] + 0.0135787 prot_Q8VCH0 [cytoplasm] + 0.00989228 prot_Q9R0Z4 [cytoplasm] + Stearidonoyl Coenzyme A [peroxisome] => 4,7,10,13-Hexadecatetraenoyl Coenzyme A [peroxisome] + Acetyl Coenzyme A [peroxisome] + Hydrogen Peroxide [peroxisome] + H+ [peroxisome] + NADH [peroxisome] | several | - | Acox1 and Ehhadh and Hsd17b4 and Acaa1b | -
Fatty Acid Beta Oxidation (C16:4->C16:5), Peroxisomal | 4,7,10,13-Hexadecatetraenoyl Coenzyme A [peroxisome] + Oxygen [peroxisome] + 5.60607 prot_A2A848 [cytoplasm] => Hydrogen Peroxide [peroxisome] + 2,4,7,10,13-Hexadecapentaenoyl Coenzyme A [peroxisome] | several | - | Acox1 | -
Fatty Acid Beta Oxidation (C16:5->C16:4), Peroxisomal | H+ [peroxisome] + 2,4,7,10,13-Hexadecapentaenoyl Coenzyme A [peroxisome] + NADPH [peroxisome] + 0.0956518 prot_A0A494B906 [cytoplasm] => 3,7,10,13-Hexadecatetraenoyl Coenzyme A [peroxisome] + NADP+ [peroxisome] | several | - | Decr2 | -
Isomerization (C16:4), Peroxisomal | 3,7,10,13-Hexadecatetraenoyl Coenzyme A [peroxisome] + 0.0164871 prot_Q9R0Z4 [cytoplasm] => 2,7,10,13-Hexadecatetraenoyl Coenzyme A [peroxisome] | several | - | Ehhadh | -
Fatty Acid Beta Oxidation (C16:4->C14:3), Peroxisomal | 2,7,10,13-Hexadecatetraenoyl Coenzyme A [peroxisome] + CoA [peroxisome] + H2O [peroxisome] + NAD+ [peroxisome] + 0.0245315 prot_P51660 [cytoplasm] + 0.0135787 prot_Q8VCH0 [cytoplasm] + 0.00989228 prot_Q9R0Z4 [cytoplasm] => 5,8,11-Tetradecatrienoyl Coenzyme A [peroxisome] + Acetyl Coenzyme A [peroxisome] + H+ [peroxisome] + NADH [peroxisome] | several | - | Ehhadh and Hsd17b4 and Acaa1b | -
Fatty Acid Beta Oxidation (C14:3->C12:3), Peroxisomal | 5,8,11-Tetradecatrienoyl Coenzyme A [peroxisome] + CoA [peroxisome] + H2O [peroxisome] + NAD+ [peroxisome] + Oxygen [peroxisome] + 0.0216145 prot_A2A848 [cytoplasm] + 0.0245315 prot_P51660 [cytoplasm] + 0.0135787 prot_Q8VCH0 [cytoplasm] + 0.00989228 prot_Q9R0Z4 [cytoplasm] => 3,6,9-Dodecatrienoyl Coenzyme A [peroxisome] + Acetyl Coenzyme A [peroxisome] + Hydrogen Peroxide [peroxisome] + H+ [peroxisome] + NADH [peroxisome] | several | - | Acox1 and Ehhadh and Hsd17b4 and Acaa1b | -
Isomerization (C12:3), Peroxisomal | 3,6,9-Dodecatrienoyl Coenzyme A [peroxisome] + 0.0164871 prot_Q9R0Z4 [cytoplasm] => 2,6,9-Dodecatrienoyl Coenzyme A [peroxisome] | several | - | Ehhadh | -
Fatty Acid Beta Oxidation (C12:3->C10:2), Peroxisomal | 2,6,9-Dodecatrienoyl Coenzyme A [peroxisome] + CoA [peroxisome] + H2O [peroxisome] + NAD+ [peroxisome] + 0.0245315 prot_P51660 [cytoplasm] + 0.0135787 prot_Q8VCH0 [cytoplasm] + 0.00989228 prot_Q9R0Z4 [cytoplasm] => Acetyl Coenzyme A [peroxisome] + 4,7-Decadienoyl Coenzyme A [peroxisome] + H+ [peroxisome] + NADH [peroxisome] | several | - | Ehhadh and Hsd17b4 and Acaa1b | -
Fatty Acid Beta Oxidation (C10:2->C10:3), Peroxisomal | 4,7-Decadienoyl Coenzyme A [peroxisome] + Oxygen [peroxisome] + 5.60607 prot_A2A848 [cytoplasm] => 2,4,7-Decatrienoyl Coenzyme A [peroxisome] + Hydrogen Peroxide [peroxisome] | several | - | Acox1 | -
Fatty Acid Beta Oxidation (C10:3->C10:2), Peroxisomal | 2,4,7-Decatrienoyl Coenzyme A [peroxisome] + H+ [peroxisome] + NADPH [peroxisome] + 0.0956518 prot_A0A494B906 [cytoplasm] => 3,7-Decadienoyl Coenzyme A [peroxisome] + NADP+ [peroxisome] | several | - | Decr2 | -
Isomerization (C10:2), Peroxisomal | 3,7-Decadienoyl Coenzyme A [peroxisome] + 0.0164871 prot_Q9R0Z4 [cytoplasm] => 2,7-Decadienoyl Coenzyme A [peroxisome] | several | - | Ehhadh | -
Fatty Acid Beta Oxidation (C10:2->C8:1), Peroxisomal | 2,7-Decadienoyl Coenzyme A [peroxisome] + CoA [peroxisome] + H2O [peroxisome] + NAD+ [peroxisome] + 0.0245315 prot_P51660 [cytoplasm] + 0.0135787 prot_Q8VCH0 [cytoplasm] + 0.00989228 prot_Q9R0Z4 [cytoplasm] => Acetyl Coenzyme A [peroxisome] + H+ [peroxisome] + NADH [peroxisome] + 5-Octenoyl Coenzyme A [peroxisome] | several | - | Ehhadh and Hsd17b4 and Acaa1b | -
Fatty Acid Beta Oxidation (C8:1->C6:1), Peroxisomal | CoA [peroxisome] + H2O [peroxisome] + NAD+ [peroxisome] + Oxygen [peroxisome] + 5-Octenoyl Coenzyme A [peroxisome] + 0.0216145 prot_A2A848 [cytoplasm] + 0.0245315 prot_P51660 [cytoplasm] + 0.0135787 prot_Q8VCH0 [cytoplasm] + 0.00989228 prot_Q9R0Z4 [cytoplasm] => Acetyl Coenzyme A [peroxisome] + Hydrogen Peroxide [peroxisome] + H+ [peroxisome] + 3-Hexenoyl Coenzyme A [peroxisome] + NADH [peroxisome] | several | - | Acox1 and Ehhadh and Hsd17b4 and Acaa1b | -
Isomerization (C6:1), Peroxisomal | 3-Hexenoyl Coenzyme A [peroxisome] + 0.0164871 prot_Q9R0Z4 [cytoplasm] => Trans-Hex-2-Enoyl Coenzyme A [peroxisome] | several | - | Ehhadh | -
Isomerization (C6:1), Peroxisomal | 3-Hexenoyl Coenzyme A [peroxisome] + 0.0214918 prot_Q3TCD4 [cytoplasm] => Trans-Hex-2-Enoyl Coenzyme A [peroxisome] | several | - | Eci2 | -
Isomerization (C10:2), Peroxisomal | 3,7-Decadienoyl Coenzyme A [peroxisome] + 0.0214918 prot_Q3TCD4 [cytoplasm] => 2,7-Decadienoyl Coenzyme A [peroxisome] | several | - | Eci2 | -
Isomerization (C12:3), Peroxisomal | 3,6,9-Dodecatrienoyl Coenzyme A [peroxisome] + 0.0214918 prot_Q3TCD4 [cytoplasm] => 2,6,9-Dodecatrienoyl Coenzyme A [peroxisome] | several | - | Eci2 | -
Isomerization (C16:4), Peroxisomal | 3,7,10,13-Hexadecatetraenoyl Coenzyme A [peroxisome] + 0.0214918 prot_Q3TCD4 [cytoplasm] => 2,7,10,13-Hexadecatetraenoyl Coenzyme A [peroxisome] | several | - | Eci2 | -
Beta oxidation of long chain fatty acid | CoA [peroxisome] + H2O [peroxisome] + NAD+ [peroxisome] + 0.0216145 prot_A2A848 [cytoplasm] + 0.0245315 prot_P51660 [cytoplasm] + 0.0135787 prot_Q8VCH0 [cytoplasm] + Eicosa-5,8,11,14,17-All-Cis-Pentaenoyl Coenzyme A [peroxisome] => Acetyl Coenzyme A [peroxisome] + H+ [peroxisome] + NADH [peroxisome] + Stearidonoyl Coenzyme A [peroxisome] | several | - | Acox1 and Hsd17b4 and Acaa1b | -
Beta oxidation of long chain fatty acid | CoA [peroxisome] + H2O [peroxisome] + NAD+ [peroxisome] + 0.0216145 prot_A2A848 [cytoplasm] + 0.0135787 prot_Q8VCH0 [cytoplasm] + 0.00989228 prot_Q9R0Z4 [cytoplasm] + Eicosa-5,8,11,14,17-All-Cis-Pentaenoyl Coenzyme A [peroxisome] => Acetyl Coenzyme A [peroxisome] + H+ [peroxisome] + NADH [peroxisome] + Stearidonoyl Coenzyme A [peroxisome] | several | - | Acox1 and Acaa1b and Ehhadh | -
Beta oxidation of long chain fatty acid | CoA [peroxisome] + H2O [peroxisome] + NAD+ [peroxisome] + 0.0216145 prot_A2A848 [cytoplasm] + 0.0245315 prot_P51660 [cytoplasm] + 0.0135787 prot_Q8VCH0 [cytoplasm] + Eicosa-5,8,11,14,17-All-Cis-Pentaenoyl Coenzyme A [peroxisome] => Acetyl Coenzyme A [peroxisome] + H+ [peroxisome] + NADH [peroxisome] + Stearidonoyl Coenzyme A [peroxisome] | several | - | Hsd17b4 and Acaa1b and Acox1 | -
Beta oxidation of long chain fatty acid | CoA [peroxisome] + (4Z,7Z,10Z,13Z,16Z)-Docosapentaenoyl Coenzyme A [peroxisome] + H2O [peroxisome] + NAD+ [peroxisome] + Oxygen [peroxisome] + 0.0216145 prot_A2A848 [cytoplasm] + 0.0135787 prot_Q8VCH0 [cytoplasm] + 0.00989228 prot_Q9R0Z4 [cytoplasm] => Acetyl Coenzyme A [peroxisome] + Hydrogen Peroxide [peroxisome] + H+ [peroxisome] + NADH [peroxisome] + Eicosa-5,8,11,14,17-All-Cis-Pentaenoyl Coenzyme A [peroxisome] | several | - | Acaa1b and Acox1 and Ehhadh | -
Beta oxidation of long chain fatty acid | CoA [peroxisome] + (4Z,7Z,10Z,13Z,16Z)-Docosapentaenoyl Coenzyme A [peroxisome] + H2O [peroxisome] + NAD+ [peroxisome] + Oxygen [peroxisome] + 0.0216145 prot_A2A848 [cytoplasm] + 0.0135787 prot_Q8VCH0 [cytoplasm] + 0.00989228 prot_Q9R0Z4 [cytoplasm] => Acetyl Coenzyme A [peroxisome] + Hydrogen Peroxide [peroxisome] + H+ [peroxisome] + NADH [peroxisome] + Eicosa-5,8,11,14,17-All-Cis-Pentaenoyl Coenzyme A [peroxisome] | several | - | Acox1 and Acaa1b and Ehhadh | -
Beta oxidation of long chain fatty acid | CoA [peroxisome] + (4Z,7Z,10Z,13Z,16Z)-Docosapentaenoyl Coenzyme A [peroxisome] + H2O [peroxisome] + NAD+ [peroxisome] + Oxygen [peroxisome] + 0.0216145 prot_A2A848 [cytoplasm] + 0.0245315 prot_P51660 [cytoplasm] + 0.0135787 prot_Q8VCH0 [cytoplasm] => Acetyl Coenzyme A [peroxisome] + Hydrogen Peroxide [peroxisome] + H+ [peroxisome] + NADH [peroxisome] + Eicosa-5,8,11,14,17-All-Cis-Pentaenoyl Coenzyme A [peroxisome] | several | - | Hsd17b4 and Acaa1b and Acox1 | -
Fatty Acid Beta Oxidation (C22:5->C22:6), Peroxisomal | (4Z,7Z,10Z,13Z,16Z)-Docosapentaenoyl Coenzyme A [peroxisome] + Oxygen [peroxisome] + 5.60607 prot_A2A848 [cytoplasm] => 2,4,7,10,13,16-Docosahexenoyl Coenzyme A [peroxisome] + Hydrogen Peroxide [peroxisome] | several | - | Acox1 | -
Fatty Acid Beta Oxidation (C22:6->C22:5), Peroxisomal | 2,4,7,10,13,16-Docosahexenoyl Coenzyme A [peroxisome] + H+ [peroxisome] + NADPH [peroxisome] + 0.0956518 prot_A0A494B906 [cytoplasm] => 3,7,10,13,16-Docosapentenoyl Coenzyme A [peroxisome] + NADP+ [peroxisome] | several | - | Decr2 | -
Isomerization (C22:5), Peroxisomal | 3,7,10,13,16-Docosapentenoyl Coenzyme A [peroxisome] + 0.0164871 prot_Q9R0Z4 [cytoplasm] => 2,7,10,13,16-Docosapentenoyl Coenzyme A [peroxisome] | several | - | Ehhadh | -
Fatty Acid Beta Oxidation (C22:5->C20:4), Peroxisomal | 2,7,10,13,16-Docosapentenoyl Coenzyme A [peroxisome] + CoA [peroxisome] + H2O [peroxisome] + NAD+ [peroxisome] + 0.0245315 prot_P51660 [cytoplasm] + 0.0135787 prot_Q8VCH0 [cytoplasm] + 0.00989228 prot_Q9R0Z4 [cytoplasm] => Acetyl Coenzyme A [peroxisome] + 5,8,11,14-Eicosatetraenoyl Coenzyme A [peroxisome] + H+ [peroxisome] + NADH [peroxisome] | several | - | Ehhadh and Hsd17b4 and Acaa1b | -
Fatty Acid Beta Oxidation (C20:4->C20:5), Peroxisomal | 5,8,11,14-Eicosatetraenoyl Coenzyme A [peroxisome] + Oxygen [peroxisome] + 5.60607 prot_A2A848 [cytoplasm] => 2,5,8,11,14-Eicosapentaenoyl Coenzyme A [peroxisome] + Hydrogen Peroxide [peroxisome] | several | - | Acox1 | -
Fatty Acid Beta Oxidation (C20:5->C18:4), Peroxisomal | CoA [peroxisome] + 2,5,8,11,14-Eicosapentaenoyl Coenzyme A [peroxisome] + H2O [peroxisome] + NAD+ [peroxisome] + 0.0245315 prot_P51660 [cytoplasm] + 0.0135787 prot_Q8VCH0 [cytoplasm] + 0.00989228 prot_Q9R0Z4 [cytoplasm] => 3,6,9,12-Octadecatetraenoyl Coenzyme A [peroxisome] + Acetyl Coenzyme A [peroxisome] + H+ [peroxisome] + NADH [peroxisome] | several | - | Ehhadh and Hsd17b4 and Acaa1b | -
Isomerization (C18:4), Peroxisomal | 3,6,9,12-Octadecatetraenoyl Coenzyme A [peroxisome] + 0.0164871 prot_Q9R0Z4 [cytoplasm] => 2,6,9,12-Octadecatetraenoyl Coenzyme A [peroxisome] | several | - | Ehhadh | -
Fatty Acid Beta Oxidation (C18:4->C16:3), Peroxisomal | 2,6,9,12-Octadecatetraenoyl Coenzyme A [peroxisome] + CoA [peroxisome] + H2O [peroxisome] + NAD+ [peroxisome] + 0.0245315 prot_P51660 [cytoplasm] + 0.0135787 prot_Q8VCH0 [cytoplasm] + 0.00989228 prot_Q9R0Z4 [cytoplasm] => 4,7,10-Hexadecatrienoyl Coenzyme A [peroxisome] + Acetyl Coenzyme A [peroxisome] + H+ [peroxisome] + NADH [peroxisome] | several | - | Ehhadh and Hsd17b4 and Acaa1b | -
Fatty Acid Beta Oxidation (C16:3->C16:4), Peroxisomal | 4,7,10-Hexadecatrienoyl Coenzyme A [peroxisome] + Oxygen [peroxisome] + 5.60607 prot_A2A848 [cytoplasm] => Hydrogen Peroxide [peroxisome] + 2,4,7,10-Hexadecatetraenoyl Coenzyme A [peroxisome] | several | - | Acox1 | -
Fatty Acid Beta Oxidation (C16:4->C16:3), Peroxisomal | H+ [peroxisome] + 2,4,7,10-Hexadecatetraenoyl Coenzyme A [peroxisome] + NADPH [peroxisome] + 0.0956518 prot_A0A494B906 [cytoplasm] => 3,7,10-Hexadecatrienoyl Coenzyme A [peroxisome] + NADP+ [peroxisome] | several | - | Decr2 | -
Isomerization (C16:3), Peroxisomal | 3,7,10-Hexadecatrienoyl Coenzyme A [peroxisome] + 0.0164871 prot_Q9R0Z4 [cytoplasm] => 2,7,10-Hexadecatrienoyl Coenzyme A [peroxisome] | several | - | Ehhadh | -
Fatty Acid Beta Oxidation (C16:3->C14:2), Peroxisomal | 2,7,10-Hexadecatrienoyl Coenzyme A [peroxisome] + CoA [peroxisome] + H2O [peroxisome] + NAD+ [peroxisome] + 0.0245315 prot_P51660 [cytoplasm] + 0.0135787 prot_Q8VCH0 [cytoplasm] + 0.00989228 prot_Q9R0Z4 [cytoplasm] => Acetyl Coenzyme A [peroxisome] + H+ [peroxisome] + NADH [peroxisome] + 5,8-Tetradecadienoyl Coenzyme A [peroxisome] | several | - | Ehhadh and Hsd17b4 and Acaa1b | -
Fatty Acid Beta Oxidation (C14:2->C12:2), Peroxisomal | CoA [peroxisome] + H2O [peroxisome] + NAD+ [peroxisome] + Oxygen [peroxisome] + 0.0216145 prot_A2A848 [cytoplasm] + 0.0245315 prot_P51660 [cytoplasm] + 0.0135787 prot_Q8VCH0 [cytoplasm] + 0.00989228 prot_Q9R0Z4 [cytoplasm] + 5,8-Tetradecadienoyl Coenzyme A [peroxisome] => 3,6-Dodecadienoyl Coenzyme A [peroxisome] + Acetyl Coenzyme A [peroxisome] + Hydrogen Peroxide [peroxisome] + H+ [peroxisome] + NADH [peroxisome] | several | - | Acox1 and Ehhadh and Hsd17b4 and Acaa1b | -
Isomerization (C12:2), Peroxisomal | 3,6-Dodecadienoyl Coenzyme A [peroxisome] + 0.0164871 prot_Q9R0Z4 [cytoplasm] => 2,6-Dodecadienoyl Coenzyme A [peroxisome] | several | - | Ehhadh | -
Fatty Acid Beta Oxidation (C12:2->C10:1), Peroxisomal | 2,6-Dodecadienoyl Coenzyme A [peroxisome] + CoA [peroxisome] + H2O [peroxisome] + NAD+ [peroxisome] + 0.0245315 prot_P51660 [cytoplasm] + 0.0135787 prot_Q8VCH0 [cytoplasm] + 0.00989228 prot_Q9R0Z4 [cytoplasm] => Acetyl Coenzyme A [peroxisome] + 4-Decenoyl Coenzyme A [peroxisome] + H+ [peroxisome] + NADH [peroxisome] | several | - | Ehhadh and Hsd17b4 and Acaa1b | -
Isomerization (C12:2), Peroxisomal | 3,6-Dodecadienoyl Coenzyme A [peroxisome] + 0.0214918 prot_Q3TCD4 [cytoplasm] => 2,6-Dodecadienoyl Coenzyme A [peroxisome] | several | - | Eci2 | -
Isomerization (C16:3), Peroxisomal | 3,7,10-Hexadecatrienoyl Coenzyme A [peroxisome] + 0.0214918 prot_Q3TCD4 [cytoplasm] => 2,7,10-Hexadecatrienoyl Coenzyme A [peroxisome] | several | - | Eci2 | -
Isomerization (C18:4), Peroxisomal | 3,6,9,12-Octadecatetraenoyl Coenzyme A [peroxisome] + 0.0214918 prot_Q3TCD4 [cytoplasm] => 2,6,9,12-Octadecatetraenoyl Coenzyme A [peroxisome] | several | - | Eci2 | -
Isomerization (C22:5), Peroxisomal | 3,7,10,13,16-Docosapentenoyl Coenzyme A [peroxisome] + 0.0214918 prot_Q3TCD4 [cytoplasm] => 2,7,10,13,16-Docosapentenoyl Coenzyme A [peroxisome] | several | - | Eci2 | -
Beta oxidation of long chain fatty acid | CoA [peroxisome] + H2O [peroxisome] + NAD+ [peroxisome] + Oxygen [peroxisome] + 0.0216145 prot_A2A848 [cytoplasm] + 0.0245315 prot_P51660 [cytoplasm] + 0.0135787 prot_Q8VCH0 [cytoplasm] + Tetracosa-6,9,12,15,18-All-Cis-Pentaenoyl Coenzyme A [peroxisome] => Acetyl Coenzyme A [peroxisome] + (4Z,7Z,10Z,13Z,16Z)-Docosapentaenoyl Coenzyme A [peroxisome] + Hydrogen Peroxide [peroxisome] + H+ [peroxisome] + NADH [peroxisome] | several | - | Acox1 and Hsd17b4 and Acaa1b | -
Beta oxidation of long chain fatty acid | CoA [peroxisome] + H2O [peroxisome] + NAD+ [peroxisome] + Oxygen [peroxisome] + 0.0216145 prot_A2A848 [cytoplasm] + 0.0135787 prot_Q8VCH0 [cytoplasm] + 0.00989228 prot_Q9R0Z4 [cytoplasm] + Tetracosa-6,9,12,15,18-All-Cis-Pentaenoyl Coenzyme A [peroxisome] => Acetyl Coenzyme A [peroxisome] + (4Z,7Z,10Z,13Z,16Z)-Docosapentaenoyl Coenzyme A [peroxisome] + Hydrogen Peroxide [peroxisome] + H+ [peroxisome] + NADH [peroxisome] | several | - | Acaa1b and Acox1 and Ehhadh | -
Beta oxidation of long chain fatty acid | CoA [peroxisome] + H2O [peroxisome] + NAD+ [peroxisome] + Oxygen [peroxisome] + 0.0216145 prot_A2A848 [cytoplasm] + 0.0135787 prot_Q8VCH0 [cytoplasm] + 0.00989228 prot_Q9R0Z4 [cytoplasm] + Tetracosa-6,9,12,15,18-All-Cis-Pentaenoyl Coenzyme A [peroxisome] => Acetyl Coenzyme A [peroxisome] + (4Z,7Z,10Z,13Z,16Z)-Docosapentaenoyl Coenzyme A [peroxisome] + Hydrogen Peroxide [peroxisome] + H+ [peroxisome] + NADH [peroxisome] | several | - | Acox1 and Acaa1b and Ehhadh | -
Beta oxidation of long chain fatty acid | CoA [peroxisome] + H2O [peroxisome] + NAD+ [peroxisome] + Oxygen [peroxisome] + 0.0216145 prot_A2A848 [cytoplasm] + 0.0245315 prot_P51660 [cytoplasm] + 0.0135787 prot_Q8VCH0 [cytoplasm] + Tetracosa-6,9,12,15,18,21-All-Cis-Hexaenoyl Coenzyme A [peroxisome] => Acetyl Coenzyme A [peroxisome] + Cervonyl Coenzyme A [peroxisome] + Hydrogen Peroxide [peroxisome] + H+ [peroxisome] + NADH [peroxisome] | several | - | Hsd17b4 and Acaa1b and Acox1 | -
Beta oxidation of long chain fatty acid | Cervonyl Coenzyme A [peroxisome] + CoA [peroxisome] + H2O [peroxisome] + NAD+ [peroxisome] + 0.0216145 prot_A2A848 [cytoplasm] + 0.0245315 prot_P51660 [cytoplasm] + 0.0135787 prot_Q8VCH0 [cytoplasm] => Acetyl Coenzyme A [peroxisome] + H+ [peroxisome] + NADH [peroxisome] + Eicosa-5,8,11,14,17-All-Cis-Pentaenoyl Coenzyme A [peroxisome] | several | - | Hsd17b4 and Acaa1b and Acox1 | -
Beta oxidation of long chain fatty acid | Cervonyl Coenzyme A [peroxisome] + CoA [peroxisome] + H2O [peroxisome] + NAD+ [peroxisome] + 0.0216145 prot_A2A848 [cytoplasm] + 0.0245315 prot_P51660 [cytoplasm] + 0.0135787 prot_Q8VCH0 [cytoplasm] => Acetyl Coenzyme A [peroxisome] + H+ [peroxisome] + NADH [peroxisome] + Eicosa-5,8,11,14,17-All-Cis-Pentaenoyl Coenzyme A [peroxisome] | several | - | Acox1 and Hsd17b4 and Acaa1b | -
Beta oxidation of long chain fatty acid | Cervonyl Coenzyme A [peroxisome] + CoA [peroxisome] + H2O [peroxisome] + NAD+ [peroxisome] + 0.0216145 prot_A2A848 [cytoplasm] + 0.0135787 prot_Q8VCH0 [cytoplasm] + 0.00989228 prot_Q9R0Z4 [cytoplasm] => Acetyl Coenzyme A [peroxisome] + H+ [peroxisome] + NADH [peroxisome] + Eicosa-5,8,11,14,17-All-Cis-Pentaenoyl Coenzyme A [peroxisome] | several | - | Acaa1b and Acox1 and Ehhadh | -
Beta oxidation of long chain fatty acid | Cervonyl Coenzyme A [peroxisome] + CoA [peroxisome] + H2O [peroxisome] + NAD+ [peroxisome] + 0.0216145 prot_A2A848 [cytoplasm] + 0.0135787 prot_Q8VCH0 [cytoplasm] + 0.00989228 prot_Q9R0Z4 [cytoplasm] => Acetyl Coenzyme A [peroxisome] + H+ [peroxisome] + NADH [peroxisome] + Eicosa-5,8,11,14,17-All-Cis-Pentaenoyl Coenzyme A [peroxisome] | several | - | Acox1 and Acaa1b and Ehhadh | -
Beta oxidation of long chain fatty acid | CoA [peroxisome] + H2O [peroxisome] + NAD+ [peroxisome] + Oxygen [peroxisome] + 0.0216145 prot_A2A848 [cytoplasm] + 0.0245315 prot_P51660 [cytoplasm] + 0.0135787 prot_Q8VCH0 [cytoplasm] + Tetracosa-6,9,12,15,18,21-All-Cis-Hexaenoyl Coenzyme A [peroxisome] => Acetyl Coenzyme A [peroxisome] + Cervonyl Coenzyme A [peroxisome] + Hydrogen Peroxide [peroxisome] + H+ [peroxisome] + NADH [peroxisome] | several | - | Acox1 and Hsd17b4 and Acaa1b | -
Beta oxidation of long chain fatty acid | CoA [peroxisome] + H2O [peroxisome] + NAD+ [peroxisome] + Oxygen [peroxisome] + 0.0216145 prot_A2A848 [cytoplasm] + 0.0135787 prot_Q8VCH0 [cytoplasm] + 0.00989228 prot_Q9R0Z4 [cytoplasm] + Tetracosa-6,9,12,15,18,21-All-Cis-Hexaenoyl Coenzyme A [peroxisome] => Acetyl Coenzyme A [peroxisome] + Cervonyl Coenzyme A [peroxisome] + Hydrogen Peroxide [peroxisome] + H+ [peroxisome] + NADH [peroxisome] | several | - | Acaa1b and Acox1 and Ehhadh | -
Beta oxidation of long chain fatty acid | CoA [peroxisome] + H2O [peroxisome] + NAD+ [peroxisome] + Oxygen [peroxisome] + 0.0216145 prot_A2A848 [cytoplasm] + 0.0135787 prot_Q8VCH0 [cytoplasm] + 0.00989228 prot_Q9R0Z4 [cytoplasm] + Tetracosa-6,9,12,15,18,21-All-Cis-Hexaenoyl Coenzyme A [peroxisome] => Acetyl Coenzyme A [peroxisome] + Cervonyl Coenzyme A [peroxisome] + Hydrogen Peroxide [peroxisome] + H+ [peroxisome] + NADH [peroxisome] | several | - | Acox1 and Acaa1b and Ehhadh | -
Beta Oxidation of Long Chain Fatty Acid | CoA [peroxisome] + H2O [peroxisome] + Hexacosanoyl Coenzyme A [peroxisome] + NAD+ [peroxisome] + Oxygen [peroxisome] + 0.0216145 prot_A2A848 [cytoplasm] + 0.0245315 prot_P51660 [cytoplasm] + 0.0135787 prot_Q8VCH0 [cytoplasm] => Acetyl Coenzyme A [peroxisome] + Hydrogen Peroxide [peroxisome] + H+ [peroxisome] + NADH [peroxisome] + Tetracosanoyl Coenzyme A [peroxisome] | several | - | Hsd17b4 and Acaa1b and Acox1 | -
Beta Oxidation of Long Chain Fatty Acid | 2 CoA [peroxisome] + 2 H2O [peroxisome] + 2 NAD+ [peroxisome] + 2 Oxygen [peroxisome] + 0.0216145 prot_A2A848 [cytoplasm] + 0.0245315 prot_P51660 [cytoplasm] + 0.0135787 prot_Q8VCH0 [cytoplasm] + Tetracosanoyl Coenzyme A [peroxisome] => 2 Acetyl Coenzyme A [peroxisome] + Arachidoyl Coenzyme A [peroxisome] + 2 Hydrogen Peroxide [peroxisome] + 2 H+ [peroxisome] + 2 NADH [peroxisome] | several | - | Acox1 and Hsd17b4 and Acaa1b | -
Beta oxidation of long chain fatty acid | Arachidoyl Coenzyme A [peroxisome] + CoA [peroxisome] + H2O [peroxisome] + NAD+ [peroxisome] + Oxygen [peroxisome] + 0.0216145 prot_A2A848 [cytoplasm] + 0.0245315 prot_P51660 [cytoplasm] + 0.0135787 prot_Q8VCH0 [cytoplasm] => Acetyl Coenzyme A [peroxisome] + Hydrogen Peroxide [peroxisome] + H+ [peroxisome] + NADH [peroxisome] + Stearoyl Coenzyme A (N-C18:0 Coenzyme A) [peroxisome] | several | - | Hsd17b4 and Acaa1b and Acox1 | -
Acyl CoA oxidase  octadecanoyl CoA   peroxisomal | Oxygen [peroxisome] + 1.31516 prot_A0A0J9YVH1 [cytoplasm] + Stearoyl Coenzyme A (N-C18:0 Coenzyme A) [peroxisome] => Hydrogen Peroxide [peroxisome] + (2E)-Octadecenoyl Coenzyme A [peroxisome] | several | - | Acox3 | -
Enoyl Coenzyme A Hydratase | H2O [peroxisome] + (2E)-Octadecenoyl Coenzyme A [peroxisome] + 0.95741 prot_Q9R0Z4 [cytoplasm] => 3-Hydroxyoctadecanoyl Coenzyme A [peroxisome] | several | - | Ehhadh | -
3-Hydroxyacyl Coenzyme A Dehydrogenase | 3-Hydroxyoctadecanoyl Coenzyme A [peroxisome] + NAD+ [peroxisome] + 0.12848 prot_Q9R0Z4 [cytoplasm] => 3-Oxooctadecanoyl Coenzyme A [peroxisome] + H+ [peroxisome] + NADH [peroxisome] | several | - | Ehhadh | -

Subsystem: Fatty acid oxidation